BL7 (wtscott31/megasphaera-mjr8396c-gem): Entner-Doudoroff shunt
Organism: an organism or community that the file does not name
5 reactions and 4 genes.

1. 6-Phospho-D-gluconate hydro-lyase(2-dehydro-3-deoxy-6-phospho-D-gluconate-forming) (rxn01477_c0), EC 4.2.1.12
   6-Phospho-D-gluconate → H2O + 2-Keto-3-deoxy-6-phosphogluconate  (cytosol)
   Genes: APHX01000001_1_16

2. 2-dehydro-3-deoxy-D-gluconate-6-phosphate D-glyceraldehyde-3-phosphate-lyase (rxn03884_c0), EC 4.1.2.55, 4.1.2.14
   2-Keto-3-deoxy-6-phosphogluconate ⇌ Pyruvate + Glyceraldehyde3-phosphate  (cytosol)

3. 2-dehydro-3-deoxy-D-galactonate-6-phosphate D-glyceraldehyde-3-phosphate-lyase (pyruvate-forming) (rxn00783_c0), EC 4.1.2.55, 4.1.2.14
   2-Dehydro-3-deoxy-D-galactonate 6-phosphate ⇌ Pyruvate + Glyceraldehyde3-phosphate  (cytosol)

4. D-4-Hydroxy-2-oxoglutarate glyoxylate-lyase (rxn15044_c0), EC 4.1.1.112
   (2R)-2-hydroxy-4-oxopentanedioate ⇌ Pyruvate + Glyoxalate  (cytosol)
   Genes: APHX01000032_1_10 or APHX01000042_1_20 or APHX01000048_1_1

5. 6-Phospho-D-gluconate hydro-lyase(2-dehydro-3-deoxy-6-phospho-D-gluconate-forming) (rxn15296_c0), EC 4.2.1.12
   6-Phospho-D-gluconate → H2O + 2-Dehydro-3-deoxy-D-galactonate 6-phosphate  (cytosol)
   Genes: APHX01000001_1_16

Genes: APHX01000001_1_16, APHX01000032_1_10, APHX01000042_1_20, APHX01000048_1_1